Selenocompound metabolism in Lactobacillus crispatus (strain ST1)
Subsystem of Path2Models BMID000000140702, a genome-scale metabolic model of Lactobacillus crispatus (strain ST1). It holds 4 reactions and 5 genes.
The model assigns no subsystems; reactions are grouped by the KEGG pathway of their KEGG reaction, so a group may be only a fragment of its pathway. Arrows are two-way because the pipeline did not curate directions.

1. Hydrogen selenide:NADP+ oxidoreductase, EC 1.8.1.2, 1.8.1.9
   2 H(+) + 3 H2O + 3 NADP(+) + hydrogen selenide <=> 5 H(+) + selenous acid + 3 NADPH  (intracellular)
   Genes: LCRIS_00438 or LCRIS_00688

2. Selenomethionine:tRNAMet ligase (AMP-forming), EC 6.1.1.10
   diphosphate(3-) + AMP + Sem-tRNA(Met) <=> L-selenomethionine + ATP + tRNA(Met)  (intracellular)
   Genes: LCRIS_00216

3. Selenocystathionine L-homocysteine-lyase (deaminating), EC 4.4.1.8
   2 H(+) + NH4(+) + pyruvate + selenohomocysteine <=> 2 H(+) + L-selenocystathionine + H2O  (intracellular)
   Genes: LCRIS_00748 or LCRIS_01424

4. methaneselenol:NADP+ oxidoreductase, EC 1.8.1.9
   2 H2O + 2 NADP(+) + methylselenol <=> 2 H(+) + Methylselenic acid + 2 NADPH  (intracellular)
   Genes: LCRIS_00438 or LCRIS_00688

Genes: LCRIS_00438, LCRIS_00688, LCRIS_00216, LCRIS_00748, LCRIS_01424